One subsystem of AGORA2 Escherichia coli KTE57, a genome-scale metabolic model of Escherichia coli KTE57, version 2.01: 32 reactions and 37 genes.

1. acyl-CoA dehydrogenase (Isobutiryl-CoA), EC 1.3.8.1
   2 isobutyryl-CoA(4-) + O2 => 2 2-Methylprop-2-enoyl-CoA + 2 Water  (cytosol)
   Genes: A1SM_RS16085

2. L-2-aminohexanedioate:L-cysteine:L-valine ligase (AMP-forming, valine-inverting)
   L-2-aminoadipate(1-) + 3 ATP + L-cysteine + Water + L-valine <=> 3 AMP + delta(L-2-Aminoadipyl)-L-cysteinyl-D-valine + 3 proton + 3 Diphosphate  (cytosol)
   Genes: WP_000593255.1

3. (2S)-alpha-Leucine 2,3-aminomutase
   L-leucine <=> (3R)-beta-Leucine  (cytosol)
   Genes: WP_001298341.1 or A1SM_RS05480

4. dihydroxy-acid dehydratase (2,3-dihydroxy-3-methylbutanoate), EC 4.2.1.9
   (R)-2,3-Dihydroxy-3-methylbutanoate => 3-methyl-2-oxobutanoate + Water  (cytosol)
   Genes: 1182664.3.4699.peg

5. 3-methyl-2-oxobutanoate synthase, EC 2.3.3.13, 4.1.3.12
   3-Carboxy-3-hydroxy-4-methylpentanoate + Coenzyme A + proton <=> 3-methyl-2-oxobutanoate + Acetyl-CoA + Water  (cytosol)
   Genes: 1182664.3.488.peg

6. Valine Transaminase, EC 2.6.1.42, 2.6.1.6
   2-Oxoglutarate + L-valine <=> 3-methyl-2-oxobutanoate + L-glutamate  (cytosol)
   Genes: 1182664.3.4698_18.peg

7. Valine-pyruvate aminotransferase, reversible, EC 2.6.1.66
   Pyruvate + L-valine <=> 3-methyl-2-oxobutanoate + L-alanine  (cytosol)
   Genes: 1182664.3.4505.peg

8. Isoleucine Transaminase, EC 2.6.1.42
   2-Oxoglutarate + L-isoleucine <=> 3-methyl-2-oxopentanoate + L-glutamate  (cytosol)
   Genes: 1182664.3.4698_18.peg

9. 2-oxoisovalerate dehydrogenase (acylating; 3-methyl-2-oxopentanoate), EC 1.2.1.25
   3-methyl-2-oxopentanoate + Coenzyme A + Nicotinamide adenine dinucleotide => 2-methylbutanoyl-CoA(4-) + Carbon dioxide + Nicotinamide adenine dinucleotide - reduced  (cytosol)

10. (S)-2-methylbutanoyl-CoA:oxygen 2,3-oxidoreductase, EC 1.3.8.1
   2 2-methylbutanoyl-CoA(4-) + O2 => 2 2-methylcrotonoyl-CoA(4-) + 2 Water  (cytosol)
   Genes: A1SM_RS16085

11. Leucine Transaminase, EC 2.6.1.42, 2.6.1.6, 2.6.1.67
   2-Oxoglutarate + L-leucine <=> 4-methyl-2-oxopentanoate + L-glutamate  (cytosol)
   Genes: 1182664.3.4698_18.peg

12. 2-oxoisovalerate dehydrogenase (acylating; 4-methyl-2-oxopentaoate), EC 1.2.1.25
   4-methyl-2-oxopentanoate + Coenzyme A + Nicotinamide adenine dinucleotide <=> Carbon dioxide + Isovaleryl-CoA + Nicotinamide adenine dinucleotide - reduced  (cytosol)

13. 3 hydroxyisobutyrate dehydrogenase, EC 1.1.1.31
   3-hydroxy-2-methylpropanoate + Nicotinamide adenine dinucleotide => 2-methyl-3-oxopropanoate + proton + Nicotinamide adenine dinucleotide - reduced  (cytosol)
   Genes: A1SM_RS01095 or A1SM_RS05120

14. (2R,3S)-3-methylmalate:NAD+ oxidoreductase
   D-erythro-3-Methylmalate + Nicotinamide adenine dinucleotide => 2-Oxobutanoate + Carbon dioxide + Nicotinamide adenine dinucleotide - reduced  (cytosol)
   Genes: 1182664.3.487.peg

15. (S)-2-Aceto-2-hydroxybutanoate pyruvate-lyase (carboxylating), EC 2.2.1.6
   2-Oxobutanoate + Hydroxy ethyl Thiamin diphosphate <=> (S)-2-Aceto-2-hydroxybutanoate + Thiamine diphosphate  (cytosol)
   Genes: 1182664.3.4613_7.peg or 1182664.3.4614_6.peg or 1182664.3.4696_6.peg or 1182664.3.4697_7.peg or 1182664.3.491_6.peg or 1182664.3.492_7.peg

16. (S)-2-Aceto-2-hydroxybutanoate isomerase, EC 1.1.1.86, 5.4.99.3
   (S)-2-Aceto-2-hydroxybutanoate <=> (R)-3-Hydroxy-3-methyl-2-oxopentanoate  (cytosol)
   Genes: (WP_001296589.1 or A1SM_RS01555) or (A1SM_RS01555 or WP_001296589.1)

17. (R)-2,3-Dihydroxy-3-methylpentanoate:NADP+ oxidoreductase, EC 1.1.1.86
   (R)-2,3-Dihydroxy-3-methylpentanoate + Nicotinamide adenine dinucleotide phosphate <=> (R)-3-Hydroxy-3-methyl-2-oxopentanoate + proton + Nicotinamide adenine dinucleotide phosphate - reduced  (cytosol)
   Genes: (A1SM_RS01555 or WP_001296589.1) or (A1SM_RS01555 or WP_001296589.1)

18. ketol-acid reductoisomerase (2-Acetolactate), EC 1.1.1.86
   (S)-2-Aceto-2-hydroxybutanoate + proton + Nicotinamide adenine dinucleotide phosphate - reduced <=> (R)-2,3-Dihydroxy-3-methylpentanoate + Nicotinamide adenine dinucleotide phosphate  (cytosol)
   Genes: 1182664.3.4702.peg

19. Dihydroxy-acid dehydratase (2,3-dihydroxy-3-methylpentanoate), EC 4.2.1.9
   (R)-2,3-Dihydroxy-3-methylpentanoate => 3-methyl-2-oxopentanoate + Water  (cytosol)
   Genes: 1182664.3.4699.peg

20. pyruvatethiamin diphosphate acetaldehydetransferase, EC 2.2.1.6
   proton + Pyruvate + Thiamine diphosphate => Carbon dioxide + Hydroxy ethyl Thiamin diphosphate  (cytosol)
   Genes: ((A1SM_RS0123905 or A1SM_RS02005 or A1SM_RS21505 or WP_001252744.1 or A1SM_RS01580) and (A1SM_RS02000 or A1SM_RS21510 or A1SM_RS01585)) or (WP_000003820.1 or A1SM_RS21320) or WP_001387298.1

21. 2-Acetolactate pyruvate-lyase (carboxylating), EC 2.2.1.6
   (S)-2-Acetolactate + Thiamine diphosphate <=> Hydroxy ethyl Thiamin diphosphate + Pyruvate  (cytosol)
   Genes: 1182664.3.4613_7.peg or 1182664.3.4614_6.peg or 1182664.3.4696_6.peg or 1182664.3.4697_7.peg or 1182664.3.491_6.peg or 1182664.3.492_7.peg

22. acetolactate synthase, EC 2.2.1.6
   proton + 2 Pyruvate => (S)-2-Acetolactate + Carbon dioxide  (cytosol)
   Genes: WP_001387298.1

23. (S)-2-Acetolactate isomerase, EC 5.4.99.3, 1.1.1.86
   (S)-2-Acetolactate <=> 2-Oxo-3-hydroxyisovalerate  (cytosol)
   Genes: 1182664.3.4702.peg

24. ketol-acid reductoisomerase (2,3-dihydroxy-3-methylbutanoate), EC 1.1.1.86
   (R)-2,3-Dihydroxy-3-methylbutanoate + Nicotinamide adenine dinucleotide phosphate <=> 2-Oxo-3-hydroxyisovalerate + proton + Nicotinamide adenine dinucleotide phosphate - reduced  (cytosol)
   Genes: 1182664.3.4702.peg

25. ketol-acid reductoisomerase (2,3-dihydroxy-3-methylbutanoate), EC 1.1.1.86
   (R)-2,3-Dihydroxy-3-methylbutanoate + Nicotinamide adenine dinucleotide phosphate <=> (S)-2-Acetolactate + proton + Nicotinamide adenine dinucleotide phosphate - reduced  (cytosol)
   Genes: 1182664.3.4702.peg

26. Lipoamide synthase, EC 1.2.4.1
   S-Acetyldihydrolipoamide + Thiamine diphosphate => Hydroxy ethyl Thiamin diphosphate + lipoamide  (cytosol)
   Genes: A1SM_RS21320 or WP_000003820.1

27. 3-isopropylmalate dehydrogenase (EC 1.1.1.85)
   3-Carboxy-2-hydroxy-4-methylpentanoate + Nicotinamide adenine dinucleotide <=> 3-Carboxy-4-methyl-2-oxopentanoate + proton + Nicotinamide adenine dinucleotide - reduced  (cytosol)
   Genes: 1182664.3.487.peg

28. 2-Oxo-4-methyl-3-carboxypentanoate decarboxylation, EC 1.1.1.85
   3-Carboxy-4-methyl-2-oxopentanoate + proton => 4-methyl-2-oxopentanoate + Carbon dioxide  (cytosol)

29. 3-isopropylmalate dehydratase, EC 4.2.1.33
   3-Carboxy-2-hydroxy-4-methylpentanoate <=> 2-Isopropylmaleate + Water  (cytosol)
   Genes: 1182664.3.485_16.peg or 1182664.3.486_15.peg

30. 2-isopropylmalate hydratase, EC 4.2.1.33
   2-Isopropylmaleate + Water <=> 3-Carboxy-3-hydroxy-4-methylpentanoate  (cytosol)
   Genes: 1182664.3.485_16.peg or 1182664.3.486_15.peg

31. 2-Methylacetyl-CoA thiolase, EC 2.3.1.16
   2-methylacetoacetyl-CoA(4-) + Coenzyme A => Acetyl-CoA + Propanoyl-CoA  (cytosol)
   Genes: A1SM_RS01100 or WP_001539258.1 or WP_001540252.1 or A1SM_RS05115

32. (2R,3S)-2-methylmalyl-CoA hydro-lyase (2-methylfumaryl-CoA-forming)
   L-erythro-3-Methylmalyl-CoA <=> Water + proton + Mesaconyl-CoA  (cytosol)
   Genes: A1SM_RS01095 or A1SM_RS05120

Subsystem: Valine, leucine, and isoleucine metabolism